# Fatty acid metabolism - Martelella sp. AD-3
KEGG pathway maad01212
Organism: Martelella sp. AD-3 (Prokaryotes > Bacteria > Alphaproteobacteria > Martelella)
The steps and any description are KEGG's general ones. This genome's genes are matched to them by orthology.
Class: Pathway map

Fatty acid biosynthesis, elongation (module M00083, complete in this genome):
1) Acetyl-[acyl-carrier protein] + Malonyl-[acyl-carrier protein] => Acetoacetyl-[acp]. Acetyl-[acyl-carrier protein] + Malonyl-[acyl-carrier protein] <=> Acetoacetyl-[acp] + CO2 + Acyl-carrier protein (R04355, EC 2.3.1.179, 2.3.1.41). Catalysed by 3-oxoacyl-[acyl-carrier-protein] synthase I: AZF01_01020; 3-oxoacyl-[acyl-carrier-protein] synthase II: AZF01_08640, AZF01_08645, AZF01_10385.
2) Acetoacetyl-[acp] => (3R)-3-Hydroxybutanoyl-[acyl-carrier protein]. (3R)-3-Hydroxybutanoyl-[acyl-carrier protein] + NADP+ <=> Acetoacetyl-[acp] + NADPH + H+ (R04533, EC 1.1.1.100). Catalysed by 3-oxoacyl-[acyl-carrier protein] reductase: AZF01_07070, AZF01_10395, AZF01_12000, AZF01_15195, AZF01_16610, AZF01_17500, AZF01_19185, AZF01_21515.
3) (3R)-3-Hydroxybutanoyl-[acyl-carrier protein] => But-2-enoyl-[acyl-carrier protein]. (3R)-3-Hydroxybutanoyl-[acyl-carrier protein] <=> But-2-enoyl-[acyl-carrier protein] + H2O (R04428, EC 4.2.1.59). Catalysed by 3-hydroxyacyl-[acyl-carrier protein] dehydratase / trans-2-decenoyl-[acyl-carrier protein] isomerase: AZF01_01025; 3-hydroxyacyl-[acyl-carrier-protein] dehydratase: AZF01_08035, AZF01_08635.
4) But-2-enoyl-[acyl-carrier protein] => Butyryl-[acp]. Butyryl-[acp] + NAD+ <=> But-2-enoyl-[acyl-carrier protein] + NADH + H+ (R04429, EC 1.3.1.9). Catalysed by enoyl-[acyl-carrier protein] reductase I: AZF01_01015, AZF01_05025. Alternatively: Butyryl-[acp] + NADP+ <=> But-2-enoyl-[acyl-carrier protein] + NADPH + H+ (R04430, EC 1.3.1.10). Catalysed by enoyl-[acyl-carrier protein] reductase I: AZF01_01015, AZF01_05025.
5) Butyryl-[acp] + Malonyl-[acyl-carrier protein] => 3-Oxohexanoyl-[acp]. Butyryl-[acp] + Malonyl-[acyl-carrier protein] <=> 3-Oxohexanoyl-[acp] + CO2 + Acyl-carrier protein (R04952, EC 2.3.1.179, 2.3.1.41). Catalysed by 3-oxoacyl-[acyl-carrier-protein] synthase I: AZF01_01020; 3-oxoacyl-[acyl-carrier-protein] synthase II: AZF01_08640, AZF01_08645, AZF01_10385.
6) 3-Oxohexanoyl-[acp] => (3R)-3-Hydroxyhexanoyl-[acyl-carrier protein]. (3R)-3-Hydroxyhexanoyl-[acyl-carrier protein] + NADP+ <=> 3-Oxohexanoyl-[acp] + NADPH + H+ (R04953, EC 1.1.1.100). Catalysed by 3-oxoacyl-[acyl-carrier protein] reductase: AZF01_07070, AZF01_10395, AZF01_12000, AZF01_15195, AZF01_16610, AZF01_17500, AZF01_19185, AZF01_21515.
7) (3R)-3-Hydroxyhexanoyl-[acyl-carrier protein] => trans-Hex-2-enoyl-[acp]. (3R)-3-Hydroxyhexanoyl-[acyl-carrier protein] <=> trans-Hex-2-enoyl-[acp] + H2O (R04954, EC 4.2.1.59). Catalysed by 3-hydroxyacyl-[acyl-carrier protein] dehydratase / trans-2-decenoyl-[acyl-carrier protein] isomerase: AZF01_01025; 3-hydroxyacyl-[acyl-carrier-protein] dehydratase: AZF01_08035, AZF01_08635.
8) trans-Hex-2-enoyl-[acp] => Hexanoyl-[acp]. Hexanoyl-[acp] + NAD+ <=> trans-Hex-2-enoyl-[acp] + NADH + H+ (R04955, EC 1.3.1.9). Catalysed by enoyl-[acyl-carrier protein] reductase I: AZF01_01015, AZF01_05025. Alternatively: Hexanoyl-[acp] + NADP+ <=> trans-Hex-2-enoyl-[acp] + NADPH + H+ (R04956, EC 1.3.1.10). Catalysed by enoyl-[acyl-carrier protein] reductase I: AZF01_01015, AZF01_05025.
9) Hexanoyl-[acp] + Malonyl-[acyl-carrier protein] => 3-Oxooctanoyl-[acp]. Hexanoyl-[acp] + Malonyl-[acyl-carrier protein] <=> 3-Oxooctanoyl-[acp] + CO2 + Acyl-carrier protein (R04957, EC 2.3.1.179, 2.3.1.41). Catalysed by 3-oxoacyl-[acyl-carrier-protein] synthase I: AZF01_01020; 3-oxoacyl-[acyl-carrier-protein] synthase II: AZF01_08640, AZF01_08645, AZF01_10385.
10) 3-Oxooctanoyl-[acp] => (3R)-3-Hydroxyoctanoyl-[acyl-carrier protein]. (3R)-3-Hydroxyoctanoyl-[acyl-carrier protein] + NADP+ <=> 3-Oxooctanoyl-[acp] + NADPH + H+ (R04536, EC 1.1.1.100). Catalysed by 3-oxoacyl-[acyl-carrier protein] reductase: AZF01_07070, AZF01_10395, AZF01_12000, AZF01_15195, AZF01_16610, AZF01_17500, AZF01_19185, AZF01_21515.
11) (3R)-3-Hydroxyoctanoyl-[acyl-carrier protein] => trans-Oct-2-enoyl-[acp]. (3R)-3-Hydroxyoctanoyl-[acyl-carrier protein] <=> trans-Oct-2-enoyl-[acp] + H2O (R04537, EC 4.2.1.59). Catalysed by 3-hydroxyacyl-[acyl-carrier protein] dehydratase / trans-2-decenoyl-[acyl-carrier protein] isomerase: AZF01_01025; 3-hydroxyacyl-[acyl-carrier-protein] dehydratase: AZF01_08035, AZF01_08635.
12) trans-Oct-2-enoyl-[acp] => Octanoyl-[acp]. Octanoyl-[acp] + NAD+ <=> trans-Oct-2-enoyl-[acp] + NADH + H+ (R04958, EC 1.3.1.9). Catalysed by enoyl-[acyl-carrier protein] reductase I: AZF01_01015, AZF01_05025. Alternatively: Octanoyl-[acp] + NADP+ <=> trans-Oct-2-enoyl-[acp] + NADPH + H+ (R04959, EC 1.3.1.10). Catalysed by enoyl-[acyl-carrier protein] reductase I: AZF01_01015, AZF01_05025.
13) Octanoyl-[acp] + Malonyl-[acyl-carrier protein] => 3-Oxodecanoyl-[acp]. Octanoyl-[acp] + Malonyl-[acyl-carrier protein] <=> 3-Oxodecanoyl-[acp] + CO2 + Acyl-carrier protein (R04960, EC 2.3.1.179, 2.3.1.41). Catalysed by 3-oxoacyl-[acyl-carrier-protein] synthase I: AZF01_01020; 3-oxoacyl-[acyl-carrier-protein] synthase II: AZF01_08640, AZF01_08645, AZF01_10385.
14) 3-Oxodecanoyl-[acp] => (3R)-3-Hydroxydecanoyl-[acyl-carrier protein]. (3R)-3-Hydroxydecanoyl-[acyl-carrier protein] + NADP+ <=> 3-Oxodecanoyl-[acp] + NADPH (R04534, EC 1.1.1.100). Catalysed by 3-oxoacyl-[acyl-carrier protein] reductase: AZF01_07070, AZF01_10395, AZF01_12000, AZF01_15195, AZF01_16610, AZF01_17500, AZF01_19185, AZF01_21515.
15) (3R)-3-Hydroxydecanoyl-[acyl-carrier protein] => trans-Dec-2-enoyl-[acp]. (3R)-3-Hydroxydecanoyl-[acyl-carrier protein] <=> trans-Dec-2-enoyl-[acp] + H2O (R04535, EC 4.2.1.59). Catalysed by 3-hydroxyacyl-[acyl-carrier protein] dehydratase / trans-2-decenoyl-[acyl-carrier protein] isomerase: AZF01_01025; 3-hydroxyacyl-[acyl-carrier-protein] dehydratase: AZF01_08035, AZF01_08635.
16) trans-Dec-2-enoyl-[acp] => Decanoyl-[acp]. Decanoyl-[acp] + NAD+ <=> trans-Dec-2-enoyl-[acp] + NADH + H+ (R04961, EC 1.3.1.9). Catalysed by enoyl-[acyl-carrier protein] reductase I: AZF01_01015, AZF01_05025. Alternatively: Decanoyl-[acp] + NADP+ <=> trans-Dec-2-enoyl-[acp] + NADPH + H+ (R04962, EC 1.3.1.10). Catalysed by enoyl-[acyl-carrier protein] reductase I: AZF01_01015, AZF01_05025.
17) Decanoyl-[acp] + Malonyl-[acyl-carrier protein] => 3-Oxododecanoyl-[acp]. Decanoyl-[acp] + Malonyl-[acyl-carrier protein] <=> 3-Oxododecanoyl-[acp] + CO2 + Acyl-carrier protein (R04963, EC 2.3.1.179, 2.3.1.41). Catalysed by 3-oxoacyl-[acyl-carrier-protein] synthase I: AZF01_01020; 3-oxoacyl-[acyl-carrier-protein] synthase II: AZF01_08640, AZF01_08645, AZF01_10385.
18) 3-Oxododecanoyl-[acp] => (3R)-3-Hydroxydodecanoyl-[acyl-carrier protein]. (3R)-3-Hydroxydodecanoyl-[acyl-carrier protein] + NADP+ <=> 3-Oxododecanoyl-[acp] + NADPH + H+ (R04964, EC 1.1.1.100). Catalysed by 3-oxoacyl-[acyl-carrier protein] reductase: AZF01_07070, AZF01_10395, AZF01_12000, AZF01_15195, AZF01_16610, AZF01_17500, AZF01_19185, AZF01_21515.
19) (3R)-3-Hydroxydodecanoyl-[acyl-carrier protein] => trans-Dodec-2-enoyl-[acp]. (3R)-3-Hydroxydodecanoyl-[acyl-carrier protein] <=> trans-Dodec-2-enoyl-[acp] + H2O (R04965, EC 4.2.1.59). Catalysed by 3-hydroxyacyl-[acyl-carrier protein] dehydratase / trans-2-decenoyl-[acyl-carrier protein] isomerase: AZF01_01025; 3-hydroxyacyl-[acyl-carrier-protein] dehydratase: AZF01_08035, AZF01_08635.
20) trans-Dodec-2-enoyl-[acp] => Dodecanoyl-[acyl-carrier protein]. Dodecanoyl-[acyl-carrier protein] + NAD+ <=> trans-Dodec-2-enoyl-[acp] + NADH + H+ (R04724, EC 1.3.1.9). Catalysed by enoyl-[acyl-carrier protein] reductase I: AZF01_01015, AZF01_05025. Alternatively: Dodecanoyl-[acyl-carrier protein] + NADP+ <=> trans-Dodec-2-enoyl-[acp] + NADPH + H+ (R04725, EC 1.3.1.10). Catalysed by enoyl-[acyl-carrier protein] reductase I: AZF01_01015, AZF01_05025.
21) Dodecanoyl-[acyl-carrier protein] + Malonyl-[acyl-carrier protein] => 3-Oxotetradecanoyl-[acp]. Dodecanoyl-[acyl-carrier protein] + Malonyl-[acyl-carrier protein] <=> 3-Oxotetradecanoyl-[acp] + CO2 + Acyl-carrier protein (R04726, EC 2.3.1.179, 2.3.1.41). Catalysed by 3-oxoacyl-[acyl-carrier-protein] synthase I: AZF01_01020; 3-oxoacyl-[acyl-carrier-protein] synthase II: AZF01_08640, AZF01_08645, AZF01_10385.
22) 3-Oxotetradecanoyl-[acp] => (3R)-3-Hydroxytetradecanoyl-[acyl-carrier protein]. (3R)-3-Hydroxytetradecanoyl-[acyl-carrier protein] + NADP+ <=> 3-Oxotetradecanoyl-[acp] + NADPH + H+ (R04566, EC 1.1.1.100). Catalysed by 3-oxoacyl-[acyl-carrier protein] reductase: AZF01_07070, AZF01_10395, AZF01_12000, AZF01_15195, AZF01_16610, AZF01_17500, AZF01_19185, AZF01_21515.
23) (3R)-3-Hydroxytetradecanoyl-[acyl-carrier protein] => trans-Tetradec-2-enoyl-[acp]. (3R)-3-Hydroxytetradecanoyl-[acyl-carrier protein] <=> trans-Tetradec-2-enoyl-[acp] + H2O (R04568, EC 4.2.1.59). Catalysed by 3-hydroxyacyl-[acyl-carrier protein] dehydratase / trans-2-decenoyl-[acyl-carrier protein] isomerase: AZF01_01025; 3-hydroxyacyl-[acyl-carrier-protein] dehydratase: AZF01_08035, AZF01_08635.
24) trans-Tetradec-2-enoyl-[acp] => Tetradecanoyl-[acp]. Tetradecanoyl-[acp] + NAD+ <=> trans-Tetradec-2-enoyl-[acp] + NADH + H+ (R04966, EC 1.3.1.9). Catalysed by enoyl-[acyl-carrier protein] reductase I: AZF01_01015, AZF01_05025. Alternatively: Tetradecanoyl-[acp] + NADP+ <=> trans-Tetradec-2-enoyl-[acp] + NADPH + H+ (R04967, EC 1.3.1.10). Catalysed by enoyl-[acyl-carrier protein] reductase I: AZF01_01015, AZF01_05025.
25) Tetradecanoyl-[acp] + Malonyl-[acyl-carrier protein] => 3-Oxohexadecanoyl-[acp]. Tetradecanoyl-[acp] + Malonyl-[acyl-carrier protein] <=> 3-Oxohexadecanoyl-[acp] + CO2 + Acyl-carrier protein (R04968, EC 2.3.1.179, 2.3.1.41). Catalysed by 3-oxoacyl-[acyl-carrier-protein] synthase I: AZF01_01020; 3-oxoacyl-[acyl-carrier-protein] synthase II: AZF01_08640, AZF01_08645, AZF01_10385.
26) 3-Oxohexadecanoyl-[acp] => (3R)-3-Hydroxypalmitoyl-[acyl-carrier protein]. (3R)-3-Hydroxypalmitoyl-[acyl-carrier protein] + NADP+ <=> 3-Oxohexadecanoyl-[acp] + NADPH + H+ (R04543, EC 1.1.1.100). Catalysed by 3-oxoacyl-[acyl-carrier protein] reductase: AZF01_07070, AZF01_10395, AZF01_12000, AZF01_15195, AZF01_16610, AZF01_17500, AZF01_19185, AZF01_21515.
27) (3R)-3-Hydroxypalmitoyl-[acyl-carrier protein] => trans-Hexadec-2-enoyl-[acp]. (3R)-3-Hydroxypalmitoyl-[acyl-carrier protein] <=> trans-Hexadec-2-enoyl-[acp] + H2O (R04544, EC 4.2.1.59). Catalysed by 3-hydroxyacyl-[acyl-carrier protein] dehydratase / trans-2-decenoyl-[acyl-carrier protein] isomerase: AZF01_01025; 3-hydroxyacyl-[acyl-carrier-protein] dehydratase: AZF01_08035, AZF01_08635.
28) trans-Hexadec-2-enoyl-[acp] => Hexadecanoyl-[acp]. Hexadecanoyl-[acp] + NAD+ <=> trans-Hexadec-2-enoyl-[acp] + NADH + H+ (R04969, EC 1.3.1.9). Catalysed by enoyl-[acyl-carrier protein] reductase I: AZF01_01015, AZF01_05025. Alternatively: Hexadecanoyl-[acp] + NADP+ <=> trans-Hexadec-2-enoyl-[acp] + NADPH + H+ (R04970, EC 1.3.1.10). Catalysed by enoyl-[acyl-carrier protein] reductase I: AZF01_01015, AZF01_05025.

Fatty acid biosynthesis, initiation (module M00082, complete in this genome):
1) Acetyl-CoA => Malonyl-CoA. ATP + Acetyl-CoA + HCO3- <=> ADP + Orthophosphate + Malonyl-CoA (R00742, EC 6.4.1.2). Catalysed by acetyl-CoA carboxylase, biotin carboxylase subunit: AZF01_05315; acetyl-CoA carboxylase carboxyl transferase subunit alpha: AZF01_01525; acetyl-CoA carboxylase carboxyl transferase subunit beta: AZF01_19930; acetyl-CoA carboxylase biotin carboxyl carrier protein: AZF01_05320.
2) Malonyl-CoA => Malonyl-[acyl-carrier protein]. Malonyl-CoA + Acyl-carrier protein <=> CoA + Malonyl-[acyl-carrier protein] (R01626, EC 2.3.1.39). Catalysed by [acyl-carrier-protein] S-malonyltransferase: AZF01_10400.
3) From the substrate of step 1: Acetyl-CoA => Acetyl-[acyl-carrier protein]. Reaction R01624. No gene is listed for this step.
4) Acetyl-[acyl-carrier protein] + Malonyl-[acyl-carrier protein] => Acetoacetyl-[acp]. Reaction R04355 (AZF01_01020, AZF01_08640, AZF01_08645, AZF01_10385), as in step 1 of module M00083.
- Alternative to steps 3-4: Acetyl-CoA + Malonyl-[acyl-carrier protein] => Acetoacetyl-[acp]. Acetyl-CoA + Malonyl-[acyl-carrier protein] <=> Acetoacetyl-[acp] + CoA + CO2 (R10707, EC 2.3.1.180). Catalysed by 3-oxoacyl-[acyl-carrier-protein] synthase III: AZF01_04830.

Further reactions:
- (S)-3-Hydroxyhexadecanoyl-CoA <=> 3-Oxopalmitoyl-CoA. (S)-3-Hydroxyhexadecanoyl-CoA + NAD+ <=> 3-Oxopalmitoyl-CoA + NADH + H+ (R04737, EC 1.1.1.35). Catalysed by 3-hydroxyacyl-CoA dehydrogenase: AZF01_17535, AZF01_20745.
- (S)-3-Hydroxytetradecanoyl-CoA <=> 3-Oxotetradecanoyl-CoA. (S)-3-Hydroxytetradecanoyl-CoA + NAD+ <=> 3-Oxotetradecanoyl-CoA + NADH (R04739, EC 1.1.1.35). Catalysed by 3-hydroxyacyl-CoA dehydrogenase: AZF01_17535, AZF01_20745.
- (S)-3-Hydroxydodecanoyl-CoA <=> 3-Oxododecanoyl-CoA. (S)-3-Hydroxydodecanoyl-CoA + NAD+ <=> 3-Oxododecanoyl-CoA + NADH + H+ (R04741, EC 1.1.1.35). Catalysed by 3-hydroxyacyl-CoA dehydrogenase: AZF01_17535, AZF01_20745.
- (S)-Hydroxydecanoyl-CoA <=> 3-Oxodecanoyl-CoA. (S)-Hydroxydecanoyl-CoA + NAD+ <=> 3-Oxodecanoyl-CoA + NADH + H+ (R04743, EC 1.1.1.35). Catalysed by 3-hydroxyacyl-CoA dehydrogenase: AZF01_17535, AZF01_20745.
- (S)-3-Hydroxyoctanoyl-CoA <=> 3-Oxooctanoyl-CoA. (S)-3-Hydroxyoctanoyl-CoA + NAD+ <=> 3-Oxooctanoyl-CoA + NADH + H+ (R04745, EC 1.1.1.35). Catalysed by 3-hydroxyacyl-CoA dehydrogenase: AZF01_17535, AZF01_20745.
- (S)-Hydroxyhexanoyl-CoA <=> 3-Oxohexanoyl-CoA. (S)-Hydroxyhexanoyl-CoA + NAD+ <=> 3-Oxohexanoyl-CoA + NADH + H+ (R04748, EC 1.1.1.35). Catalysed by 3-hydroxyacyl-CoA dehydrogenase: AZF01_17535, AZF01_20745.
- 3-Oxohexanoyl-CoA <=> Butanoyl-CoA + Acetyl-CoA. Acetyl-CoA + Butanoyl-CoA <=> CoA + 3-Oxohexanoyl-CoA (R01177, EC 2.3.1.9). Catalysed by acetyl-CoA C-acetyltransferase: AZF01_03795, AZF01_22050.
- (S)-3-Hydroxybutanoyl-CoA <=> Acetoacetyl-CoA. (S)-3-Hydroxybutanoyl-CoA + NAD+ <=> Acetoacetyl-CoA + NADH + H+ (R01975, EC 1.1.1.35). Catalysed by 3-hydroxyacyl-CoA dehydrogenase: AZF01_17535, AZF01_20745.
- Acetoacetyl-CoA <=> Acetyl-CoA. 2 Acetyl-CoA <=> CoA + Acetoacetyl-CoA (R00238, EC 2.3.1.9). Catalysed by acetyl-CoA C-acetyltransferase: AZF01_03795, AZF01_22050.
- Hexadecanoyl-[acp] => 3-Oxostearoyl-[acp]. Hexadecanoyl-[acp] + Malonyl-[acyl-carrier protein] <=> 3-Oxostearoyl-[acp] + Acyl-carrier protein + CO2 (R07762, EC 2.3.1.179, 2.3.1.41). Catalysed by 3-oxoacyl-[acyl-carrier-protein] synthase I: AZF01_01020; 3-oxoacyl-[acyl-carrier-protein] synthase II: AZF01_08640, AZF01_08645, AZF01_10385.
- 3-Oxostearoyl-[acp] => (3R)-3-Hydroxyoctadecanoyl-[acyl-carrier protein]. 3-Oxostearoyl-[acp] + NADPH + H+ <=> (3R)-3-Hydroxyoctadecanoyl-[acyl-carrier protein] + NADP+ (R07763, EC 1.1.1.100). Catalysed by 3-oxoacyl-[acyl-carrier protein] reductase: AZF01_07070, AZF01_10395, AZF01_12000, AZF01_15195, AZF01_16610, AZF01_17500, AZF01_19185, AZF01_21515.
- (3R)-3-Hydroxyoctadecanoyl-[acyl-carrier protein] => (2E)-Octadecenoyl-[acp]. (3R)-3-Hydroxyoctadecanoyl-[acyl-carrier protein] <=> (2E)-Octadecenoyl-[acp] + H2O (R07764, EC 2.3.1.-, 4.2.1.-). Catalysed by 3-hydroxyacyl-[acyl-carrier-protein] dehydratase: AZF01_08035, AZF01_08635.
- (2E)-Octadecenoyl-[acp] => Octadecanoyl-[acyl-carrier protein]. (2E)-Octadecenoyl-[acp] + NADH + H+ <=> Octadecanoyl-[acyl-carrier protein] + NAD+ (R07765, EC 1.3.1.9). Catalysed by enoyl-[acyl-carrier protein] reductase I: AZF01_01015, AZF01_05025.

Modules complete in this genome:
- Fatty acid biosynthesis, initiation (M00082)
- Fatty acid biosynthesis, elongation (M00083)
